One subsystem of 641147.8 (emmamglass/ProbioticsAndWomensHealth), a genome-scale metabolic model of Simonsiella muelleri ATCC 29453: 4 reactions and 1 gene.
The model file names no subsystems; reactions are grouped by the subsystem or pathway that their identifiers have in BiGG, VMH, KEGG or MetaCyc, so a group may be only a fragment of its pathway.

- Limonene + NADPH + O2 + H+ → (-)-trans-Carveol + H2O + NADP in the cytosol. (-)-Limonene,NADPH:oxygen oxidoreductase (6-hydroxylating) (EC 1.14.13.48), encoded by ag:AAC25032.
- NADP + (-)-trans-Carveol ⇌ Carvol + NADPH + H+ in the cytosol. Carveol Dehydrogenase (EC 1.1.1.243), encoded by ag:AAC25032.
- NADPH + O2 + H+ + Limonene → Perillyl alcohol + H2O + NADP in the cytosol. (-)-Limonene,NADPH:oxygen oxidoreductase (7-hydroxylating) (EC 1.14.13.49), encoded by ag:AAC25032.
- H2O + Geranyldiphosphate ⇌ Fenchyl alcohol + PPi + H+ in the cytosol. Geranyl-Diphosphate Diphosphate-Lyase [Cyclizing, (-)-Endo-Fenchol-Forming] (EC 4.2.3.10), no gene assigned.

Subsystem: Monoterpenoid biosynthesis